A_muciniphila_BAA835 (cumbof/muODE): even iso-branched-chain fatty acid biosynthesis
Organism: an organism or community that the file does not name
90 reactions and 10 genes.

1. L-Leucine:2-oxoglutarate aminotransferase (rxn00806_c0), EC 2.6.1.42
   2-Oxoglutarate + L-Leucine ⇌ L-Glutamate + 4MOP  (cytosol)
   Genes: NC_010655_1_728
   KEGG R01090; MetaNetX MNXR96229

2. L-Valine:2-oxoglutarate aminotransferase (rxn00903_c0), EC 2.6.1.42
   2-Oxoglutarate + L-Valine ⇌ L-Glutamate + 3-Methyl-2-oxobutanoate  (cytosol)
   Genes: NC_010655_1_728
   KEGG R01214; MetaNetX MNXR96230

3. L-Isoleucine:2-oxoglutarate aminotransferase (rxn01575_c0), EC 2.6.1.42
   2-Oxoglutarate + L-Isoleucine ⇌ L-Glutamate + 3MOP  (cytosol)
   Genes: NC_010655_1_728
   KEGG R02199; MetaNetX MNXR96228

4. (S)-3-methyl-2-oxopentanoate:NAD+ 2-oxidoreductase (CoA-methylbutanoylating) (rxn02269_c0), EC 1.2.1.25
   NAD + CoA + 3MOP → CO2 + NADH + 2-Methylbutyryl-CoA  (cytosol)
   Genes: NC_010655_1_889
   MetaNetX MNXR102174

5. 3-methyl-2-oxobutanoate:NAD+ oxidoreductase (CoA-mehtylpropanoylating) (rxn00899_c0), EC 1.2.1.25
   NAD + CoA + 3-Methyl-2-oxobutanoate → CO2 + NADH + Isobutyryl-CoA  (cytosol)
   Genes: NC_010655_1_889
   KEGG R01210; MetaNetX MNXR102173

6. 4-methyl-2-oxopentanoate:NAD+ oxidoreductase (CoA-mehtylpropanoylating) (rxn01207_c0), EC 1.2.1.25
   NAD + CoA + 4MOP → CO2 + NADH + Isovaleryl-CoA  (cytosol)
   Genes: NC_010655_1_889
   KEGG R01651; MetaNetX MNXR102172

7. Dodecanoyl-[acyl-carrier protein]:malonyl-CoA C-acyltransferase(decarboxylating, oxoacyl- and enoyl-reducing) (rxn05324_c0), EC 1.3.1.9
   H+ + NADH + (2E)-Dodecenoyl-[acp] → NAD + Dodecanoyl-ACP  (cytosol)
   Genes: NC_010655_1_1645
   KEGG R04724; MetaNetX MNXR109080

8. dodecanoyl-[acyl-carrier-protein]:malonyl-[acyl-carrier-protein] C-acyltransferase (decarboxylating) (rxn05345_c0), EC 2.3.1.179, 2.3.1.41
   H+ + Dodecanoyl-ACP + Malonyl-acyl-carrierprotein- → CO2 + 3-oxotetradecanoyl-acp + ACP  (cytosol)
   Genes: NC_010655_1_1329 or NC_010655_1_635
   KEGG R04726; MetaNetX MNXR109082

9. (3R)-3-Hydroxytetradecanoyl-[acyl-carrier-protein]:NADP+ oxidoreductase (rxn05342_c0), EC 1.1.1.100
   NADP + HMA ⇌ H+ + NADPH + 3-oxotetradecanoyl-acp  (cytosol)
   KEGG R04566; MetaNetX MNXR94944

10. Dodecanoyl-[acyl-carrier-protein] hydrolase (rxn06556_c0), EC 3.1.2.21
   H2O + Dodecanoyl-ACP → H+ + ACP + ddca  (cytosol)
   Genes: NC_010655_1_1087 or NC_010655_1_1099 or NC_010655_1_1849 or NC_010655_1_879
   KEGG R04014; MetaNetX MNXR108591

11. (3R)-3-Hydroxybutanoyl-[acyl-carrier-protein] hydro-lyase (rxn05329_c0), EC 4.2.1.59
   (R)-3-Hydroxybutanoyl-[acyl-carrier protein] → H2O + But-2-enoyl-[acyl-carrier protein]  (cytosol)
   Genes: NC_010655_1_1928
   KEGG R04428; MetaNetX MNXR94886

12. Butyryl-[acyl-carrier protein]:malonyl-CoA C-acyltransferase(decarboxylating, oxoacyl- and enoyl-reducing) (rxn05322_c0), EC 1.3.1.9
   H+ + NADH + But-2-enoyl-[acyl-carrier protein] → NAD + Butyryl-ACP  (cytosol)
   Genes: NC_010655_1_1645
   KEGG R04429; MetaNetX MNXR108883

13. butyryl-[acyl-carrier protein]:malonyl-[acyl-carrier-protein] C-acyltransferase (decarboxylating) (rxn05346_c0), EC 2.3.1.179, 2.3.1.41
   H+ + Butyryl-ACP + Malonyl-acyl-carrierprotein- → CO2 + 3-Oxohexanoyl-[acp] + ACP  (cytosol)
   Genes: NC_010655_1_1329 or NC_010655_1_635
   KEGG R04952; MetaNetX MNXR109245

14. (3R)-3-Hydroxyhexanoyl-[acyl-carrier-protein]:NADP+ oxidoreductase (rxn05337_c0), EC 1.1.1.100
   NADP + D-3-Hydroxyhexanoyl-[acp] ⇌ H+ + NADPH + 3-Oxohexanoyl-[acp]  (cytosol)
   KEGG R04953; MetaNetX MNXR94952

15. Butyryl-[acyl-carrier protein]:malonyl-CoA C-acyltransferase(decarboxylating, oxoacyl- and enoyl-reducing and thioester-hydrolysing) (rxn05353_c0), EC 1.3.1.10, 1.3.1.104, 1.3.1.39
   H+ + NADPH + But-2-enoyl-[acyl-carrier protein] → NADP + Butyryl-ACP  (cytosol)
   Genes: NC_010655_1_1645
   KEGG R04430; MetaNetX MNXR108884

16. 3-hydroxyacyl-[acyl-carrier-protein] dehydratase (n-C4:0) (rxn07981_c0), EC 4.2.1.59
   (R)-3-Hydroxyacyl-[acyl-carrier protein] ⇌ H2O + But-2-enoyl-[acyl-carrier protein]  (cytosol)
   Genes: NC_010655_1_1928

17. (3R)-3-Hydroxybutanoyl-[acyl-carrier-protein] hydro-lyase (rxn05330_c0), EC 4.2.1.59
   D-3-Hydroxyhexanoyl-[acp] ⇌ H2O + (2E)-Hexenoyl-[acp]  (cytosol)
   Genes: NC_010655_1_1928
   KEGG R04954; MetaNetX MNXR94887

18. Hexanoyl-[acyl-carrier protein]:malonyl-CoA C-acyltransferase(decarboxylating, oxoacyl- and enoyl-reducing) (rxn05326_c0), EC 1.3.1.9
   H+ + NADH + (2E)-Hexenoyl-[acp] → NAD + Hexanoyl-ACP  (cytosol)
   Genes: NC_010655_1_1645
   KEGG R04955; MetaNetX MNXR109246

19. hexanoyl-[acyl-carrier protein]:malonyl-[acyl-carrier-protein] C-acyltransferase (decarboxylating) (rxn05350_c0), EC 2.3.1.179, 2.3.1.41
   H+ + Hexanoyl-ACP + Malonyl-acyl-carrierprotein- → CO2 + 3-oxooctanoyl-acp + ACP  (cytosol)
   Genes: NC_010655_1_1329 or NC_010655_1_635
   KEGG R04957; MetaNetX MNXR109248

20. (3R)-3-Hydroxyoctanoyl-[acyl-carrier-protein]:NADP+ oxidoreductase (rxn05341_c0), EC 1.1.1.100
   NADP + (R)-3-Hydroxyoctanoyl-[acyl-carrier protein] ⇌ H+ + NADPH + 3-oxooctanoyl-acp  (cytosol)
   KEGG R04536; MetaNetX MNXR94953

21. Hexanoyl-[acyl-carrier protein]:oxoacyl- and enoyl-reducing and thioester-hydrolysing) (rxn05357_c0), EC 1.3.1.10, 1.3.1.104, 1.3.1.39
   H+ + NADPH + (2E)-Hexenoyl-[acp] → NADP + Hexanoyl-ACP  (cytosol)
   Genes: NC_010655_1_1645
   KEGG R04956; MetaNetX MNXR109247

22. (3R)-3-Hydroxypalmitoyl-[acyl-carrier-protein] hydro-lyase (rxn05332_c0), EC 4.2.1.59
   R-3-hydroxypalmitoyl-acyl-carrierprotein- ⇌ H2O + (2E)-Hexadecenoyl-[acp]  (cytosol)
   Genes: NC_010655_1_1928
   KEGG R04544; MetaNetX MNXR94881

23. Hexadecanoyl-[acyl-carrier protein]:malonyl-CoA C-acyltransferase(decarboxylating, oxoacyl- and enoyl-reducing) (rxn05328_c0), EC 1.3.1.9
   H+ + NADH + (2E)-Hexadecenoyl-[acp] → NAD + hexadecanoyl-acp  (cytosol)
   Genes: NC_010655_1_1645
   KEGG R04969; MetaNetX MNXR109258

24. Hexadecanoyl-[acyl-carrier protein:malonyl-CoA C-acyltransferase(decarboxylating, oxoacyl- and enoyl-reducing and thioester-hydrolysing) (rxn05354_c0), EC 1.3.1.10, 1.3.1.104, 1.3.1.39
   H+ + NADPH + (2E)-Hexadecenoyl-[acp] → NADP + hexadecanoyl-acp  (cytosol)
   Genes: NC_010655_1_1645
   KEGG R04970; MetaNetX MNXR109259

25. trans hexadecenoyl-[acp] reductase (rxn08392_c0), EC 1.3.1.9
   H+ + NADH + (2E)-Hexadecenoyl-[acp] → NAD + Palmitoyl-ACP  (cytosol)
   Genes: NC_010655_1_1645

26. trans hexadecenoyl-[acp] reductase (NADPH, B-specific) (rxn08393_c0), EC 1.3.1.10, 1.3.1.104, 1.3.1.39
   H+ + NADPH + (2E)-Hexadecenoyl-[acp] ⇌ NADP + Palmitoyl-ACP  (cytosol)
   Genes: NC_010655_1_1645

27. (3R)-3-Hydroxybutanoyl-[acyl-carrier-protein] hydro-lyase (rxn05334_c0), EC 4.2.1.59
   (R)-3-Hydroxyoctanoyl-[acyl-carrier protein] → H2O + (2E)-Octenoyl-[acp]  (cytosol)
   Genes: NC_010655_1_1928
   KEGG R04537; MetaNetX MNXR94888

28. Octanoyl-[acyl-carrier protein]:malonyl-CoA C-acyltransferase(decarboxylating, oxoacyl- and enoyl-reducing) (rxn05325_c0), EC 1.3.1.9
   H+ + NADH + (2E)-Octenoyl-[acp] → NAD + Octanoyl-ACP  (cytosol)
   Genes: NC_010655_1_1645
   KEGG R04958; MetaNetX MNXR109249

29. Octanoyl-[acyl-carrier protein]:malonyl-[acyl-carrier-protein] C-acyltransferase (decarboxylating) (rxn05343_c0), EC 2.3.1.179, 2.3.1.41
   H+ + Octanoyl-ACP + Malonyl-acyl-carrierprotein- → CO2 + 3-oxodecanoyl-acp + ACP  (cytosol)
   Genes: NC_010655_1_1329 or NC_010655_1_635
   KEGG R04960; MetaNetX MNXR109251

30. (3R)-3-Hydroxydecanoyl-[acyl-carrier-protein]:NADP+ oxidoreductase (rxn05338_c0), EC 1.1.1.100
   H+ + NADPH + 3-oxodecanoyl-acp → NADP + (R)-3-Hydroxydecanoyl-[acyl-carrier protein]  (cytosol)
   KEGG R04534; MetaNetX MNXR94941

31. (3R)-3-Hydroxybutanoyl-[acyl-carrier-protein] hydro-lyase (rxn05333_c0), EC 4.2.1.59
   (R)-3-Hydroxydecanoyl-[acyl-carrier protein] ⇌ H2O + (2E)-Decenoyl-[acp]  (cytosol)
   Genes: NC_010655_1_1928
   KEGG R04535; MetaNetX MNXR94876

32. Decanoyl-[acyl-carrier protein]:malonyl-CoA C-acyltransferase(decarboxylating, oxoacyl- and enoyl-reducing) (rxn05327_c0), EC 1.3.1.9
   H+ + NADH + (2E)-Decenoyl-[acp] → NAD + Decanoyl-ACP  (cytosol)
   Genes: NC_010655_1_1645
   KEGG R04961; MetaNetX MNXR109252

33. Decanoyl-[acyl-carrier protein]:malonyl-[acyl-carrier-protein] C-acyltransferase (decarboxylating) (rxn05348_c0), EC 2.3.1.179, 2.3.1.41
   H+ + Decanoyl-ACP + Malonyl-acyl-carrierprotein- → CO2 + 3-oxododecanoyl-acp + ACP  (cytosol)
   Genes: NC_010655_1_1329 or NC_010655_1_635
   KEGG R04963; MetaNetX MNXR109254

34. (3R)-3-Hydroxydodecanoyl-[acyl-carrier-protein]:NADP+ oxidoreductase (rxn05340_c0), EC 1.1.1.100
   NADP + D-3-Hydroxydodecanoyl-[acp] ⇌ H+ + NADPH + 3-oxododecanoyl-acp  (cytosol)
   KEGG R04964; MetaNetX MNXR94942

35. fatty-acyl-ACP hydrolase (rxn08433_c0), EC 3.1.2.14
   H2O + Decanoyl-ACP → H+ + ACP + Decanoate  (cytosol)
   KEGG R08158; MetaNetX MNXR111735

36. Decanoyl-[acyl-carrier protein]:malonyl-CoA C-acyltransferase(decarboxylating, oxoacyl- and enoyl-reducing and thioester-hydrolysing) (rxn05356_c0), EC 1.3.1.10, 1.3.1.104, 1.3.1.39
   H+ + NADPH + (2E)-Decenoyl-[acp] → NADP + Decanoyl-ACP  (cytosol)
   Genes: NC_010655_1_1645
   KEGG R04962; MetaNetX MNXR109253

37. fatty-acyl-ACP hydrolase (rxn08438_c0), EC 3.1.2.14
   H2O + Octanoyl-ACP → H+ + ACP + octanoate  (cytosol)
   KEGG R08157; MetaNetX MNXR111734

38. Octanoyl-[acyl-carrier protein]:malonyl-CoA C-acyltransferase(decarboxylating, oxoacyl- and enoyl-reducing and thioester-hydrolysing) (rxn05352_c0), EC 1.3.1.10, 1.3.1.104, 1.3.1.39
   H+ + NADPH + (2E)-Octenoyl-[acp] → NADP + Octanoyl-ACP  (cytosol)
   Genes: NC_010655_1_1645
   KEGG R04959; MetaNetX MNXR109250

39. (3R)-3-Hydroxypalmitoyl-[acyl-carrier-protein] hydro-lyase (rxn05335_c0), EC 4.2.1.59
   HMA ⇌ H2O + (2E)-Tetradecenoyl-[acp]  (cytosol)
   Genes: NC_010655_1_1928
   KEGG R04568; MetaNetX MNXR94879

40. Tetradecanoyl-[acyl-carrier protein]:malonyl-CoA C-acyltransferase(decarboxylating, oxoacyl- and enoyl-reducing) (rxn05323_c0), EC 1.3.1.9
   H+ + NADH + (2E)-Tetradecenoyl-[acp] → NAD + Myristoyl-ACP  (cytosol)
   Genes: NC_010655_1_1645
   KEGG R04966; MetaNetX MNXR109255

41. Tetradecanoyl-[acyl-carrier protein]:malonyl-[acyl-carrier-protein] C-acyltransferase (decarboxylating) (rxn05344_c0), EC 2.3.1.179, 2.3.1.41
   H+ + Myristoyl-ACP + Malonyl-acyl-carrierprotein- → CO2 + 3-oxohexadecanoyl-acp + ACP  (cytosol)
   Genes: NC_010655_1_1329 or NC_010655_1_635
   KEGG R04968; MetaNetX MNXR109257

42. (3R)-3-Hydroxypalmitoyl-[acyl-carrier-protein]:NADP+ oxidoreductase (rxn05336_c0), EC 1.1.1.100
   NADP + R-3-hydroxypalmitoyl-acyl-carrierprotein- ⇌ H+ + NADPH + 3-oxohexadecanoyl-acp  (cytosol)
   KEGG R04543; MetaNetX MNXR94946

43. fatty-acyl-ACP hydrolase (rxn08434_c0), EC 3.1.2.14
   H2O + Myristoyl-ACP → H+ + ACP + Myristic acid  (cytosol)
   KEGG R08159; MetaNetX MNXR111736

44. Tetradecanoyl-[acyl-carrier protein]:malonyl-CoA C-acyltransferase(decarboxylating, oxoacyl- and enoyl-reducing and thioester-hydrolysing) (rxn05351_c0), EC 1.3.1.10, 1.3.1.104, 1.3.1.39
   H+ + NADPH + (2E)-Tetradecenoyl-[acp] → NADP + Myristoyl-ACP  (cytosol)
   Genes: NC_010655_1_1645
   KEGG R04967; MetaNetX MNXR109256

45. (3R)-3-Hydroxybutanoyl-[acyl-carrier protein]:NADP+ oxidoreductase (rxn05339_c0), EC 1.1.1.100
   NADP + (R)-3-Hydroxybutanoyl-[acyl-carrier protein] ⇌ H+ + NADPH + Acetoacetyl-ACP  (cytosol)
   KEGG R04533; MetaNetX MNXR94951

46. Acyl-[acyl-carrier-protein]:malonyl-[acyl-carrier-protein] C-acyltransferase (decarboxylating) (rxn05347_c0), EC 2.3.1.179, 2.3.1.41
   H+ + Malonyl-acyl-carrierprotein- + Acetyl-ACP → CO2 + Acetoacetyl-ACP + ACP  (cytosol)
   Genes: NC_010655_1_1329 or NC_010655_1_635
   KEGG R04355; MetaNetX MNXR100912

47. Dodecanoyl-[acyl-carrier protein]: malonyl-CoA C-acyltransferase(decarboxylating, oxoacyl- and enoyl-reducing and thioester-hydrolysing) (rxn05355_c0), EC 1.3.1.10, 1.3.1.104, 1.3.1.39
   H+ + NADPH + (2E)-Dodecenoyl-[acp] → NADP + Dodecanoyl-ACP  (cytosol)
   Genes: NC_010655_1_1645
   KEGG R04725; MetaNetX MNXR109081

48. 4-methyl-3-oxo-hexanoyl-ACP:NADP+ oxidoreductase (rxn05360_c0), EC 1.1.1.100
   H+ + NADPH + 4-methyl-3-oxo-hexanoyl-ACP ⇌ NADP + 4-methyl-3-hydroxy-hexanoyl-ACP  (cytosol)

49. 6-methyl-3-oxo-octanoyl-ACP:NADP+ oxidoreductase (rxn05364_c0), EC 1.1.1.100
   H+ + NADPH + 6-methyl-3-oxo-octanoyl-ACP ⇌ NADP + 6-methyl-3-hydroxy-octanoyl-ACP  (cytosol)

50. 8-methyl-3-oxo-decanoyl-ACP:NADP+ oxidoreductase (rxn05368_c0), EC 1.1.1.100
   H+ + NADPH + 8-methyl-3-oxo-decanoyl-ACP ⇌ NADP + 8-methyl-3-hydroxy-decanoyl-ACP  (cytosol)

51. 10-methyl-3-oxo-dodecanoyl-ACP:NADP+ oxidoreductase (rxn05372_c0), EC 1.1.1.100
   H+ + NADPH + 10-methyl-3-oxo-dodecanoyl-ACP ⇌ NADP + 10-methyl-3-hydroxy-dodecanoyl-ACP  (cytosol)

52. 12-methyl-3-oxo-tetra-decanoyl-ACP:NADP+ oxidoreductase (rxn05376_c0), EC 1.1.1.100
   H+ + NADPH + 12-methyl-3-oxo-tetra-decanoyl-ACP ⇌ NADP + 12-methyl-3-hydroxy-tetra-decanoyl-ACP  (cytosol)

53. 14-methyl-3-oxo-hexa-decanoyl-ACP:NADP+ oxidoreductase (rxn05380_c0), EC 1.1.1.100
   H+ + NADPH + 14-methyl-3-oxo-hexa-decanoyl-ACP ⇌ NADP + 14-methyl-3-hydroxy-hexa-decanoyl-ACP  (cytosol)

54. 5-methyl-3-oxo-hexanoyl-ACP:NADP+ oxidoreductase (rxn05385_c0), EC 1.1.1.100
   H+ + NADPH + 5-methyl-3-oxo-hexanoyl-ACP ⇌ NADP + 5-methyl-3-hydroxy-hexanoyl-ACP  (cytosol)

55. 7-methyl-3-oxo-octanoyl-ACP:NADP+ oxidoreductase (rxn05389_c0), EC 1.1.1.100
   H+ + NADPH + 7-methyl-3-oxo-octanoyl-ACP ⇌ NADP + 7-methyl-3-hydroxy-octanoyl-ACP  (cytosol)

56. 9-methyl-3-oxo-decanoyl-ACP:NADP+ oxidoreductase (rxn05393_c0), EC 1.1.1.100
   H+ + NADPH + 9-methyl-3-oxo-decanoyl-ACP ⇌ NADP + 9-methyl-3-hydroxy-decanoyl-ACP  (cytosol)

57. 11-methyl-3-oxo-dodecanoyl-ACP:NADP+ oxidoreductase (rxn05397_c0), EC 1.1.1.100
   H+ + NADPH + 11-methyl-3-oxo-dodecanoyl-ACP ⇌ NADP + 11-methyl-3-hydroxy-dodecanoyl-ACP  (cytosol)

58. 13-methyl-3-oxo-tetra-decanoyl-ACP:NADP+ oxidoreductase (rxn05401_c0), EC 1.1.1.100
   H+ + NADPH + 13-methyl-3-oxo-tetra-decanoyl-ACP ⇌ NADP + 13-methyl-3-hydroxy-tetra-decanoyl-ACP  (cytosol)

59. 15-methyl-3-oxo-hexa-decanoyl-ACP:NADP+ oxidoreductase (rxn05405_c0), EC 1.1.1.100
   H+ + NADPH + 15-methyl-3-oxo-hexa-decanoyl-ACP ⇌ NADP + 15-methyl-3-hydroxy-hexa-decanoyl-ACP  (cytosol)

60. 4-methyl-3-oxo-pentanoyl-ACP:NADP+ oxidoreductase (rxn05410_c0), EC 1.1.1.100
   H+ + NADPH + 4-methyl-3-oxo-pentanoyl-ACP ⇌ NADP + 4-methyl-3-hydroxy-pentanoyl-ACP  (cytosol)

61. 6-methyl-3-oxo-heptanoyl-ACP:NADP+ oxidoreductase (rxn05414_c0), EC 1.1.1.100
   H+ + NADPH + 6-methyl-3-oxo-heptanoyl-ACP ⇌ NADP + 6-methyl-3-hydroxy-heptanoyl-ACP  (cytosol)

62. 8-methyl-3-oxo-nonanoyl-ACP:NADP+ oxidoreductase (rxn05418_c0), EC 1.1.1.100
   H+ + NADPH + 8-methyl-3-oxo-nonanoyl-ACP ⇌ NADP + 8-methyl-3-hydroxy-nonanoyl-ACP  (cytosol)

63. 10-methyl-3-oxo-undecanoyl-ACP:NADP+ oxidoreductase (rxn05422_c0), EC 1.1.1.100
   H+ + NADPH + 10-methyl-3-oxo-undecanoyl-ACP ⇌ NADP + 10-methyl-3-hydroxy-undecanoyl-ACP  (cytosol)

64. 12-methyl-3-oxo-tridecanoyl-ACP:NADP+ oxidoreductase (rxn05426_c0), EC 1.1.1.100
   H+ + NADPH + 12-methyl-3-oxo-tridecanoyl-ACP ⇌ NADP + 12-methyl-3-hydroxy-tridecanoyl-ACP  (cytosol)

65. 14-methyl-3-oxo-pentadecanoyl-ACP:NADP+ oxidoreductase (rxn05430_c0), EC 1.1.1.100
   H+ + NADPH + 14-methyl-3-oxo-pentadecanoyl-ACP ⇌ NADP + 14-methyl-3-hydroxy-pentadecanoyl-ACP  (cytosol)

66. 3-Hydroxyoctodecanoyl-ACP:NADP+ oxidoreductase (rxn05461_c0), EC 1.1.1.100
   H+ + NADPH + 3-Oxooctodecanoyl-ACP ⇌ NADP + 3-Hydroxyoctodecanoyl-ACP  (cytosol)

67. acyl-[acyl-carrier-protein]:NAD+ oxidoreductase (rxn05994_c0), EC 1.3.1.9
   H+ + NADH + trans-2,3-Dehydroacyl-[acyl-carrier protein] → NAD + Acyl-[acyl-carrier protein]  (cytosol)
   Genes: NC_010655_1_1645
   KEGG R01403; MetaNetX MNXR106970

68. Acyl-[acyl-carrier protein]:NADP+ oxidoreductase (A-specific) (rxn05995_c0), EC 1.3.1.10, 1.3.1.104, 1.3.1.39
   H+ + NADPH + trans-2,3-Dehydroacyl-[acyl-carrier protein] → NADP + Acyl-[acyl-carrier protein]  (cytosol)
   Genes: NC_010655_1_1645
   KEGG R01404; MetaNetX MNXR106971

69. (3R)-3-Hydroxypalmitoyl-[acyl-carrier protein] hydro-lyase (rxn06698_c0), EC 4.2.1.59
   R-3-hydroxypalmitoyl-acyl-carrierprotein- ⇌ H2O + 2-Hexadecenoyl-[acyl-carrier protein]  (cytosol)
   Genes: NC_010655_1_1928

70. rxn07579 (rxn07579_c0), EC 1.3.1.9
   H+ + NADH + (2E)-Octadecenoyl-[acp] → NAD + Stearoyl-[acyl-carrier protein]  (cytosol)
   Genes: NC_010655_1_1645
   KEGG R07765; MetaNetX MNXR111353

71. RXN-9548 (rxn34724_c0), EC 3.1.2.14
   H2O + Stearoyl-[acyl-carrier protein] → H+ + ACP + ocdca  (cytosol)

72. 3-oxoacyl-[acyl-carrier-protein] reductase (n-C12:1) (rxn07987_c0), EC 1.1.1.100
   H+ + NADPH + 3-oxo-cis-dodec-5-enoyl-[acyl-carrier protein] ⇌ NADP + (R)-3-hydroxy-cis-dodec-5-enoyl-[acyl-carrier protein]  (cytosol)

73. 3-hydroxyacyl-[acyl-carrier-protein] dehydratase (n-C12:1) (rxn07976_c0), EC 4.2.1.59
   (R)-3-hydroxy-cis-dodec-5-enoyl-[acyl-carrier protein] → H2O + trans-3-cis-5-dodecenoyl-[acyl-carrier protein]  (cytosol)
   Genes: NC_010655_1_1928

74. enoyl-[acyl-carrier-protein] reductase (NADH) (n-C12:1) (rxn08386_c0), EC 1.3.1.9
   H+ + NADH + trans-3-cis-5-dodecenoyl-[acyl-carrier protein] ⇌ NAD + cis-dodec-5-enoyl-[acyl-carrier protein]  (cytosol)
   Genes: NC_010655_1_1645

75. enoyl-[acyl-carrier-protein] reductase (NADPH) (n-C12:1) (rxn08387_c0), EC 1.3.1.10, 1.3.1.104, 1.3.1.39
   H+ + NADPH + trans-3-cis-5-dodecenoyl-[acyl-carrier protein] ⇌ NADP + cis-dodec-5-enoyl-[acyl-carrier protein]  (cytosol)
   Genes: NC_010655_1_1645

76. 3-oxoacyl-[acyl-carrier-protein] reductase (n-C14:1) (rxn07989_c0), EC 1.1.1.100
   H+ + NADPH + 3-oxo-cis-myristol-7-eoyl-[acyl-carrier protein] ⇌ NADP + (R)-3-hydroxy-cis-myristol-7-eoyl-[acyl-carrier protein]  (cytosol)

77. 3-hydroxyacyl-[acyl-carrier-protein] dehydratase (n-C14:1) (rxn07977_c0), EC 4.2.1.59
   (R)-3-hydroxy-cis-myristol-7-eoyl-[acyl-carrier protein] → H2O + trans-3-cis-7-myristoleoyl-[acyl-carrier protein]  (cytosol)
   Genes: NC_010655_1_1928

78. enoyl-[acyl-carrier-protein] reductase (NADH) (n-C14:1) (rxn08390_c0), EC 1.3.1.9
   H+ + NADH + trans-3-cis-7-myristoleoyl-[acyl-carrier protein] ⇌ NAD + Tetradecenoyl-ACP  (cytosol)
   Genes: NC_010655_1_1645

79. enoyl-[acyl-carrier-protein] reductase (NADPH) (n-C14:1) (rxn08391_c0), EC 1.3.1.10, 1.3.1.104, 1.3.1.39
   H+ + NADPH + trans-3-cis-7-myristoleoyl-[acyl-carrier protein] ⇌ NADP + Tetradecenoyl-ACP  (cytosol)
   Genes: NC_010655_1_1645

80. 3-oxoacyl-[acyl-carrier-protein] reductase (n-C16:1) (rxn07991_c0), EC 1.1.1.100
   H+ + NADPH + 3-oxo-cis-palm-9-eoyl-[acyl-carrier protein] ⇌ NADP + (R)-3-hydroxy-cis-palm-9-eoyl-[acyl-carrier protein]  (cytosol)

81. 3-hydroxyacyl-[acyl-carrier-protein] dehydratase (n-C16:1) (rxn07978_c0), EC 4.2.1.59
   (R)-3-hydroxy-cis-palm-9-eoyl-[acyl-carrier protein] → H2O + trans-3-cis-9-palmitoleoyl-[acyl-carrier protein]  (cytosol)
   Genes: NC_010655_1_1928

82. enoyl-[acyl-carrier-protein] reductase (NADH) (n-C16:1) (rxn08394_c0), EC 1.3.1.9
   H+ + NADH + trans-3-cis-9-palmitoleoyl-[acyl-carrier protein] ⇌ NAD + Hexadecenoyl-ACP  (cytosol)
   Genes: NC_010655_1_1645

83. enoyl-[acyl-carrier-protein] reductase (NADPH) (n-C16:1) (rxn08395_c0), EC 1.3.1.10, 1.3.1.104, 1.3.1.39
   H+ + NADPH + trans-3-cis-9-palmitoleoyl-[acyl-carrier protein] ⇌ NADP + Hexadecenoyl-ACP  (cytosol)
   Genes: NC_010655_1_1645

84. 3-oxoacyl-[acyl-carrier-protein] reductase (n-C18:0) (rxn07992_c0), EC 1.1.1.100
   H+ + NADPH + 3-Oxooctadecanoyl-[acyl-carrier protein] ⇌ NADP + R-3-Hydroxyoctadecanoyl-acyl-carrierprotein-  (cytosol)

85. 3-hydroxyacyl-[acyl-carrier-protein] dehydratase (n-C18:0) (rxn07979_c0), EC 4.2.1.59
   R-3-Hydroxyoctadecanoyl-acyl-carrierprotein- → H2O + trans-octadec-2-enoyl-[acyl-carrier protein]  (cytosol)
   Genes: NC_010655_1_1928
   KEGG R07764; MetaNetX MNXR94883

86. 3-oxoacyl-[acyl-carrier-protein] reductase (n-C18:1) (rxn07993_c0), EC 1.1.1.100
   H+ + NADPH + 3-oxo-cis-vacc-11-enoyl-[acyl-carrier protein] ⇌ NADP + (R)-3-hydroxy-cis-vacc-11-enoyl-[acyl-carrier protein]  (cytosol)

87. 3-hydroxyacyl-[acyl-carrier-protein] dehydratase (n-C18:1) (rxn07980_c0), EC 4.2.1.59
   (R)-3-hydroxy-cis-vacc-11-enoyl-[acyl-carrier protein] → H2O + trans-3-cis-11-vacceoyl-[acyl-carrier protein]  (cytosol)
   Genes: NC_010655_1_1928

88. enoyl-[acyl-carrier-protein] reductase (NADH) (n-C18:1) (rxn08398_c0), EC 1.3.1.9
   H+ + NADH + trans-3-cis-11-vacceoyl-[acyl-carrier protein] ⇌ NAD + Octadecenoyl-ACP  (cytosol)
   Genes: NC_010655_1_1645

89. enoyl-[acyl-carrier-protein] reductase (NADPH) (n-C18:1) (rxn08399_c0), EC 1.3.1.10, 1.3.1.104, 1.3.1.39
   H+ + NADPH + trans-3-cis-11-vacceoyl-[acyl-carrier protein] ⇌ NADP + Octadecenoyl-ACP  (cytosol)
   Genes: NC_010655_1_1645

90. fatty-acyl-ACP hydrolase (rxn09456_c0), EC 3.1.2.14
   H2O + Octadecanoyl-ACP → H+ + ACP + ocdca  (cytosol)